2751153.3 (emmamglass/ProbioticsAndWomensHealth): D-Glutamine and D-glutamate metabolism
Organism: Coprobacter secundus subsp. similis
4 reactions and 5 genes.
The model file names no subsystems; reactions are grouped by the subsystem or pathway that their identifiers have in BiGG, VMH, KEGG or MetaCyc, so a group may be only a fragment of its pathway.
The model names genes by KEGG entries, such as bfs:BF9343_0383. These are probably homologs, not this organism's own genes.

- D-Glutamine + H2O → D-Glutamate + NH3 in the cytosol. D-Glutamine amidohydrolase (EC 3.5.1.2, 3.5.1.35, 3.5.1.38), encoded by bfs:BF9343_0383.
- L-Glutamate ⇌ D-Glutamate in the cytosol. Glutamate Racemase (EC 5.1.1.3), encoded by bfr:BF0501.
- UDP-N-acetylmuramoyl-L-alanine + ATP + D-Glutamate → UDP-N-acetylmuramoyl-L-alanyl-D-glutamate + ADP + Phosphate + H+ in the cytosol. UDP-N-acetylmuramoyl-L-alanine:D-glutamate ligase(ADP-forming) (EC 6.3.2.9), encoded by bvs:BARVI_06720.
- UDP-MurNAc + ATP + L-Alanine → ADP + Phosphate + H+ + UDP-N-acetylmuramoyl-L-alanine in the cytosol. UDP-N-acetylmuramate:L-alanine ligase (ADP-forming) (EC 6.3.2.8), encoded by kse:Ksed_16560 or bvs:BARVI_06705.